Exchange and demand reactions in an organism or community that the file does not name (part 5 of 7)
Subsystem of modelKMX_hLF (edkerk/pcSecYeastSpecies), a genome-scale metabolic model of an organism or community that the file does not name. It holds 10906 reactions.

Boundary reactions, cytoplasm, leaves the system: r 1459 1 rvs complex; r 1459 20 fwd complex; r 1459 20 rvs complex; r 1459 21 fwd complex; r 1459 21 rvs complex; r 1459 22 fwd complex; r 1459 22 rvs complex; r 1459 23 fwd complex; r 1459 23 rvs complex; r 1459 24 fwd complex; r 1459 24 rvs complex; r 1459 2 fwd complex; r 1459 2 rvs complex; r 1459 3 fwd complex; r 1459 3 rvs complex; r 1459 4 fwd complex; r 1459 4 rvs complex; r 1459 5 fwd complex; r 1459 5 rvs complex; r 1459 6 fwd complex; r 1459 6 rvs complex; r 1459 7 fwd complex; r 1459 7 rvs complex; r 1459 8 fwd complex; r 1459 8 rvs complex; r 1459 9 fwd complex; r 1459 9 rvs complex; r 1460 10 fwd complex; r 1460 10 rvs complex; r 1460 11 fwd complex; r 1460 11 rvs complex; r 1460 12 fwd complex; r 1460 12 rvs complex; r 1460 13 fwd complex; r 1460 13 rvs complex; r 1460 14 fwd complex; r 1460 14 rvs complex; r 1460 15 fwd complex; r 1460 15 rvs complex; r 1460 16 fwd complex; r 1460 16 rvs complex; r 1460 17 fwd complex; r 1460 17 rvs complex; r 1460 18 fwd complex; r 1460 18 rvs complex; r 1460 19 fwd complex; r 1460 19 rvs complex; r 1460 1 fwd complex; r 1460 1 rvs complex; r 1460 20 fwd complex; r 1460 20 rvs complex; r 1460 21 fwd complex; r 1460 21 rvs complex; r 1460 22 fwd complex; r 1460 22 rvs complex; r 1460 23 fwd complex; r 1460 23 rvs complex; r 1460 24 fwd complex; r 1460 24 rvs complex; r 1460 25 fwd complex; r 1460 25 rvs complex; r 1460 26 fwd complex; r 1460 26 rvs complex; r 1460 27 fwd complex; r 1460 27 rvs complex; r 1460 28 fwd complex; r 1460 28 rvs complex; r 1460 29 fwd complex; r 1460 29 rvs complex; r 1460 2 fwd complex; r 1460 2 rvs complex; r 1460 30 fwd complex; r 1460 30 rvs complex; r 1460 3 fwd complex; r 1460 3 rvs complex; r 1460 4 fwd complex; r 1460 4 rvs complex; r 1460 5 fwd complex; r 1460 5 rvs complex; r 1460 6 fwd complex; r 1460 6 rvs complex; r 1460 7 fwd complex; r 1460 7 rvs complex; r 1460 8 fwd complex; r 1460 8 rvs complex; r 1460 9 fwd complex; r 1460 9 rvs complex; r 1461 1 fwd complex; r 1461 1 rvs complex; r 1461 2 fwd complex; r 1461 2 rvs complex; r 1461 3 fwd complex; r 1461 3 rvs complex; r 1462 10 fwd complex; r 1462 10 rvs complex; r 1462 1 fwd complex; r 1462 1 rvs complex; r 1462 2 fwd complex; r 1462 2 rvs complex; r 1462 3 fwd complex; r 1462 3 rvs complex; r 1462 4 fwd complex; r 1462 4 rvs complex; r 1462 5 fwd complex; r 1462 5 rvs complex; r 1462 6 fwd complex; r 1462 6 rvs complex; r 1462 7 fwd complex; r 1462 7 rvs complex; r 1462 8 fwd complex; r 1462 8 rvs complex; r 1462 9 fwd complex; r 1462 9 rvs complex; r 1463 10 fwd complex; r 1463 10 rvs complex; r 1463 1 fwd complex; r 1463 1 rvs complex; r 1463 2 fwd complex; r 1463 2 rvs complex; r 1463 3 fwd complex; r 1463 3 rvs complex; r 1463 4 fwd complex; r 1463 4 rvs complex; r 1463 5 fwd complex; r 1463 5 rvs complex; r 1463 6 fwd complex; r 1463 6 rvs complex; r 1463 7 fwd complex; r 1463 7 rvs complex; r 1463 8 fwd complex; r 1463 8 rvs complex; r 1463 9 fwd complex; r 1463 9 rvs complex; r 1464 10 fwd complex; r 1464 10 rvs complex; r 1464 11 fwd complex; r 1464 11 rvs complex; r 1464 12 fwd complex; r 1464 12 rvs complex; r 1464 13 fwd complex; r 1464 13 rvs complex; r 1464 14 fwd complex; r 1464 14 rvs complex; r 1464 15 fwd complex; r 1464 15 rvs complex; r 1464 16 fwd complex; r 1464 16 rvs complex; r 1464 17 fwd complex; r 1464 17 rvs complex; r 1464 18 fwd complex.

Boundary reactions, cytoplasm, leaves the system: r 1464 18 rvs complex; r 1464 19 fwd complex; r 1464 19 rvs complex; r 1464 1 fwd complex; r 1464 1 rvs complex; r 1464 20 fwd complex; r 1464 20 rvs complex; r 1464 21 fwd complex; r 1464 21 rvs complex; r 1464 22 fwd complex; r 1464 22 rvs complex; r 1464 23 fwd complex; r 1464 23 rvs complex; r 1464 24 fwd complex; r 1464 24 rvs complex; r 1464 25 fwd complex; r 1464 25 rvs complex; r 1464 26 fwd complex; r 1464 26 rvs complex; r 1464 27 fwd complex; r 1464 27 rvs complex; r 1464 28 fwd complex; r 1464 28 rvs complex; r 1464 29 fwd complex; r 1464 29 rvs complex; r 1464 2 fwd complex; r 1464 2 rvs complex; r 1464 30 fwd complex; r 1464 30 rvs complex; r 1464 31 fwd complex; r 1464 31 rvs complex; r 1464 3 fwd complex; r 1464 3 rvs complex; r 1464 4 fwd complex; r 1464 4 rvs complex; r 1464 5 fwd complex; r 1464 5 rvs complex; r 1464 6 fwd complex; r 1464 6 rvs complex; r 1464 7 fwd complex; r 1464 7 rvs complex; r 1464 8 fwd complex; r 1464 8 rvs complex; r 1464 9 fwd complex; r 1464 9 rvs complex; r 1465 10 fwd complex; r 1465 10 rvs complex; r 1465 11 fwd complex; r 1465 11 rvs complex; r 1465 12 fwd complex; r 1465 12 rvs complex; r 1465 13 fwd complex; r 1465 13 rvs complex; r 1465 14 fwd complex; r 1465 14 rvs complex; r 1465 15 fwd complex; r 1465 15 rvs complex; r 1465 16 fwd complex; r 1465 16 rvs complex; r 1465 17 fwd complex; r 1465 17 rvs complex; r 1465 18 fwd complex; r 1465 18 rvs complex; r 1465 19 fwd complex; r 1465 19 rvs complex; r 1465 1 fwd complex; r 1465 1 rvs complex; r 1465 20 fwd complex; r 1465 20 rvs complex; r 1465 21 fwd complex; r 1465 21 rvs complex; r 1465 22 fwd complex; r 1465 22 rvs complex; r 1465 23 fwd complex; r 1465 23 rvs complex; r 1465 2 fwd complex; r 1465 2 rvs complex; r 1465 3 fwd complex; r 1465 3 rvs complex; r 1465 4 fwd complex; r 1465 4 rvs complex; r 1465 5 fwd complex; r 1465 5 rvs complex; r 1465 6 fwd complex; r 1465 6 rvs complex; r 1465 7 fwd complex; r 1465 7 rvs complex; r 1465 8 fwd complex; r 1465 8 rvs complex; r 1465 9 fwd complex; r 1465 9 rvs complex; r 1466 10 fwd complex; r 1466 10 rvs complex; r 1466 1 fwd complex; r 1466 1 rvs complex; r 1466 2 fwd complex; r 1466 2 rvs complex; r 1466 3 fwd complex; r 1466 3 rvs complex; r 1466 4 fwd complex; r 1466 4 rvs complex; r 1466 5 fwd complex; r 1466 5 rvs complex; r 1466 6 fwd complex; r 1466 6 rvs complex; r 1466 7 fwd complex; r 1466 7 rvs complex; r 1466 8 fwd complex; r 1466 8 rvs complex; r 1466 9 fwd complex; r 1466 9 rvs complex; r 1467 10 fwd complex; r 1467 10 rvs complex; r 1467 11 fwd complex; r 1467 11 rvs complex; r 1467 12 fwd complex; r 1467 12 rvs complex; r 1467 13 fwd complex; r 1467 13 rvs complex; r 1467 14 fwd complex; r 1467 14 rvs complex; r 1467 15 fwd complex; r 1467 15 rvs complex; r 1467 16 fwd complex; r 1467 16 rvs complex; r 1467 17 fwd complex; r 1467 17 rvs complex; r 1467 18 fwd complex; r 1467 18 rvs complex; r 1467 19 fwd complex; r 1467 19 rvs complex; r 1467 1 fwd complex; r 1467 1 rvs complex; r 1467 20 fwd complex; r 1467 20 rvs complex; r 1467 21 fwd complex; r 1467 21 rvs complex; r 1467 22 fwd complex; r 1467 22 rvs complex; r 1467 23 fwd complex; r 1467 23 rvs complex; r 1467 2 fwd complex; r 1467 2 rvs complex; r 1467 3 fwd complex; r 1467 3 rvs complex; r 1467 4 fwd complex; r 1467 4 rvs complex; r 1467 5 fwd complex; r 1467 5 rvs complex; r 1467 6 fwd complex.

Boundary reactions, cytoplasm, leaves the system: r 1467 6 rvs complex; r 1467 7 fwd complex; r 1467 7 rvs complex; r 1467 8 fwd complex; r 1467 8 rvs complex; r 1467 9 fwd complex; r 1467 9 rvs complex; r 1468 10 fwd complex; r 1468 10 rvs complex; r 1468 11 fwd complex; r 1468 11 rvs complex; r 1468 12 fwd complex; r 1468 12 rvs complex; r 1468 13 fwd complex; r 1468 13 rvs complex; r 1468 14 fwd complex; r 1468 14 rvs complex; r 1468 15 fwd complex; r 1468 15 rvs complex; r 1468 16 fwd complex; r 1468 16 rvs complex; r 1468 17 fwd complex; r 1468 17 rvs complex; r 1468 18 fwd complex; r 1468 18 rvs complex; r 1468 19 fwd complex; r 1468 19 rvs complex; r 1468 1 fwd complex; r 1468 1 rvs complex; r 1468 20 fwd complex; r 1468 20 rvs complex; r 1468 21 fwd complex; r 1468 21 rvs complex; r 1468 22 fwd complex; r 1468 22 rvs complex; r 1468 23 fwd complex; r 1468 23 rvs complex; r 1468 2 fwd complex; r 1468 2 rvs complex; r 1468 3 fwd complex; r 1468 3 rvs complex; r 1468 4 fwd complex; r 1468 4 rvs complex; r 1468 5 fwd complex; r 1468 5 rvs complex; r 1468 6 fwd complex; r 1468 6 rvs complex; r 1468 7 fwd complex; r 1468 7 rvs complex; r 1468 8 fwd complex; r 1468 8 rvs complex; r 1468 9 fwd complex; r 1468 9 rvs complex; r 1469 10 fwd complex; r 1469 10 rvs complex; r 1469 11 fwd complex; r 1469 11 rvs complex; r 1469 12 fwd complex; r 1469 12 rvs complex; r 1469 13 fwd complex; r 1469 13 rvs complex; r 1469 14 fwd complex; r 1469 14 rvs complex; r 1469 15 fwd complex; r 1469 15 rvs complex; r 1469 16 fwd complex; r 1469 16 rvs complex; r 1469 17 fwd complex; r 1469 17 rvs complex; r 1469 18 fwd complex; r 1469 18 rvs complex; r 1469 19 fwd complex; r 1469 19 rvs complex; r 1469 1 fwd complex; r 1469 1 rvs complex; r 1469 20 fwd complex; r 1469 20 rvs complex; r 1469 21 fwd complex; r 1469 21 rvs complex; r 1469 22 fwd complex; r 1469 22 rvs complex; r 1469 23 fwd complex; r 1469 23 rvs complex; r 1469 2 fwd complex; r 1469 2 rvs complex; r 1469 3 fwd complex; r 1469 3 rvs complex; r 1469 4 fwd complex; r 1469 4 rvs complex; r 1469 5 fwd complex; r 1469 5 rvs complex; r 1469 6 fwd complex; r 1469 6 rvs complex; r 1469 7 fwd complex; r 1469 7 rvs complex; r 1469 8 fwd complex; r 1469 8 rvs complex; r 1469 9 fwd complex; r 1469 9 rvs complex; r 1470 10 fwd complex; r 1470 10 rvs complex; r 1470 1 fwd complex; r 1470 1 rvs complex; r 1470 2 fwd complex; r 1470 2 rvs complex; r 1470 3 fwd complex; r 1470 3 rvs complex; r 1470 4 fwd complex; r 1470 4 rvs complex; r 1470 5 fwd complex; r 1470 5 rvs complex; r 1470 6 fwd complex; r 1470 6 rvs complex; r 1470 7 fwd complex; r 1470 7 rvs complex; r 1470 8 fwd complex; r 1470 8 rvs complex; r 1470 9 fwd complex; r 1470 9 rvs complex; r 1471 10 fwd complex; r 1471 10 rvs complex; r 1471 11 fwd complex; r 1471 11 rvs complex; r 1471 12 fwd complex; r 1471 12 rvs complex; r 1471 13 fwd complex; r 1471 13 rvs complex; r 1471 14 fwd complex; r 1471 14 rvs complex; r 1471 15 fwd complex; r 1471 15 rvs complex; r 1471 16 fwd complex; r 1471 16 rvs complex; r 1471 17 fwd complex; r 1471 17 rvs complex; r 1471 18 fwd complex; r 1471 18 rvs complex; r 1471 19 fwd complex; r 1471 19 rvs complex; r 1471 1 fwd complex; r 1471 1 rvs complex; r 1471 20 fwd complex; r 1471 20 rvs complex; r 1471 21 fwd complex; r 1471 21 rvs complex; r 1471 22 fwd complex; r 1471 22 rvs complex; r 1471 23 fwd complex; r 1471 23 rvs complex; r 1471 24 fwd complex.

Boundary reactions, cytoplasm, leaves the system: r 1471 24 rvs complex; r 1471 2 fwd complex; r 1471 2 rvs complex; r 1471 3 fwd complex; r 1471 3 rvs complex; r 1471 4 fwd complex; r 1471 4 rvs complex; r 1471 5 fwd complex; r 1471 5 rvs complex; r 1471 6 fwd complex; r 1471 6 rvs complex; r 1471 7 fwd complex; r 1471 7 rvs complex; r 1471 8 fwd complex; r 1471 8 rvs complex; r 1471 9 fwd complex; r 1471 9 rvs complex; r 1472 10 fwd complex; r 1472 10 rvs complex; r 1472 11 fwd complex; r 1472 11 rvs complex; r 1472 12 fwd complex; r 1472 12 rvs complex; r 1472 13 fwd complex; r 1472 13 rvs complex; r 1472 14 fwd complex; r 1472 14 rvs complex; r 1472 15 fwd complex; r 1472 15 rvs complex; r 1472 16 fwd complex; r 1472 16 rvs complex; r 1472 17 fwd complex; r 1472 17 rvs complex; r 1472 18 fwd complex; r 1472 18 rvs complex; r 1472 19 fwd complex; r 1472 19 rvs complex; r 1472 1 fwd complex; r 1472 1 rvs complex; r 1472 20 fwd complex; r 1472 20 rvs complex; r 1472 21 fwd complex; r 1472 21 rvs complex; r 1472 22 fwd complex; r 1472 22 rvs complex; r 1472 23 fwd complex; r 1472 23 rvs complex; r 1472 24 fwd complex; r 1472 24 rvs complex; r 1472 2 fwd complex; r 1472 2 rvs complex; r 1472 3 fwd complex; r 1472 3 rvs complex; r 1472 4 fwd complex; r 1472 4 rvs complex; r 1472 5 fwd complex; r 1472 5 rvs complex; r 1472 6 fwd complex; r 1472 6 rvs complex; r 1472 7 fwd complex; r 1472 7 rvs complex; r 1472 8 fwd complex; r 1472 8 rvs complex; r 1472 9 fwd complex; r 1472 9 rvs complex; r 1473 10 fwd complex; r 1473 10 rvs complex; r 1473 11 fwd complex; r 1473 11 rvs complex; r 1473 12 fwd complex; r 1473 12 rvs complex; r 1473 13 fwd complex; r 1473 13 rvs complex; r 1473 14 fwd complex; r 1473 14 rvs complex; r 1473 15 fwd complex; r 1473 15 rvs complex; r 1473 16 fwd complex; r 1473 16 rvs complex; r 1473 17 fwd complex; r 1473 17 rvs complex; r 1473 18 fwd complex; r 1473 18 rvs complex; r 1473 19 fwd complex; r 1473 19 rvs complex; r 1473 1 fwd complex; r 1473 1 rvs complex; r 1473 20 fwd complex; r 1473 20 rvs complex; r 1473 21 fwd complex; r 1473 21 rvs complex; r 1473 22 fwd complex; r 1473 22 rvs complex; r 1473 23 fwd complex; r 1473 23 rvs complex; r 1473 24 fwd complex; r 1473 24 rvs complex; r 1473 2 fwd complex; r 1473 2 rvs complex; r 1473 3 fwd complex; r 1473 3 rvs complex; r 1473 4 fwd complex; r 1473 4 rvs complex; r 1473 5 fwd complex; r 1473 5 rvs complex; r 1473 6 fwd complex; r 1473 6 rvs complex; r 1473 7 fwd complex; r 1473 7 rvs complex; r 1473 8 fwd complex; r 1473 8 rvs complex; r 1473 9 fwd complex; r 1473 9 rvs complex; r 1474 10 fwd complex; r 1474 10 rvs complex; r 1474 11 fwd complex; r 1474 11 rvs complex; r 1474 12 fwd complex; r 1474 12 rvs complex; r 1474 13 fwd complex; r 1474 13 rvs complex; r 1474 14 fwd complex; r 1474 14 rvs complex; r 1474 15 fwd complex; r 1474 15 rvs complex; r 1474 16 fwd complex; r 1474 16 rvs complex; r 1474 17 fwd complex; r 1474 17 rvs complex; r 1474 18 fwd complex; r 1474 18 rvs complex; r 1474 19 fwd complex; r 1474 19 rvs complex; r 1474 1 fwd complex; r 1474 1 rvs complex; r 1474 20 fwd complex; r 1474 20 rvs complex; r 1474 21 fwd complex; r 1474 21 rvs complex; r 1474 22 fwd complex; r 1474 22 rvs complex; r 1474 23 fwd complex; r 1474 23 rvs complex; r 1474 24 fwd complex; r 1474 24 rvs complex; r 1474 2 fwd complex; r 1474 2 rvs complex; r 1474 3 fwd complex; r 1474 3 rvs complex; r 1474 4 fwd complex.

Boundary reactions, cytoplasm, leaves the system: r 1474 4 rvs complex; r 1474 5 fwd complex; r 1474 5 rvs complex; r 1474 6 fwd complex; r 1474 6 rvs complex; r 1474 7 fwd complex; r 1474 7 rvs complex; r 1474 8 fwd complex; r 1474 8 rvs complex; r 1474 9 fwd complex; r 1474 9 rvs complex; r 1475 10 fwd complex; r 1475 10 rvs complex; r 1475 11 fwd complex; r 1475 11 rvs complex; r 1475 12 fwd complex; r 1475 12 rvs complex; r 1475 13 fwd complex; r 1475 13 rvs complex; r 1475 14 fwd complex; r 1475 14 rvs complex; r 1475 15 fwd complex; r 1475 15 rvs complex; r 1475 16 fwd complex; r 1475 16 rvs complex; r 1475 17 fwd complex; r 1475 17 rvs complex; r 1475 18 fwd complex; r 1475 18 rvs complex; r 1475 19 fwd complex; r 1475 19 rvs complex; r 1475 1 fwd complex; r 1475 1 rvs complex; r 1475 20 fwd complex; r 1475 20 rvs complex; r 1475 21 fwd complex; r 1475 21 rvs complex; r 1475 22 fwd complex; r 1475 22 rvs complex; r 1475 23 fwd complex; r 1475 23 rvs complex; r 1475 2 fwd complex; r 1475 2 rvs complex; r 1475 3 fwd complex; r 1475 3 rvs complex; r 1475 4 fwd complex; r 1475 4 rvs complex; r 1475 5 fwd complex; r 1475 5 rvs complex; r 1475 6 fwd complex; r 1475 6 rvs complex; r 1475 7 fwd complex; r 1475 7 rvs complex; r 1475 8 fwd complex; r 1475 8 rvs complex; r 1475 9 fwd complex; r 1475 9 rvs complex; r 1476 1 fwd complex; r 1476 1 rvs complex; r 1476 2 fwd complex; r 1476 2 rvs complex; r 1477 1 fwd complex; r 1477 1 rvs complex; r 1477 2 fwd complex; r 1477 2 rvs complex; r 1478 10 fwd complex; r 1478 10 rvs complex; r 1478 11 fwd complex; r 1478 11 rvs complex; r 1478 12 fwd complex; r 1478 12 rvs complex; r 1478 13 fwd complex; r 1478 13 rvs complex; r 1478 14 fwd complex; r 1478 14 rvs complex; r 1478 15 fwd complex; r 1478 15 rvs complex; r 1478 16 fwd complex; r 1478 16 rvs complex; r 1478 17 fwd complex; r 1478 17 rvs complex; r 1478 18 fwd complex; r 1478 18 rvs complex; r 1478 19 fwd complex; r 1478 19 rvs complex; r 1478 1 fwd complex; r 1478 1 rvs complex; r 1478 20 fwd complex; r 1478 20 rvs complex; r 1478 21 fwd complex; r 1478 21 rvs complex; r 1478 22 fwd complex; r 1478 22 rvs complex; r 1478 23 fwd complex; r 1478 23 rvs complex; r 1478 24 fwd complex; r 1478 24 rvs complex; r 1478 25 fwd complex; r 1478 25 rvs complex; r 1478 26 fwd complex; r 1478 26 rvs complex; r 1478 27 fwd complex; r 1478 27 rvs complex; r 1478 28 fwd complex; r 1478 28 rvs complex; r 1478 29 fwd complex; r 1478 29 rvs complex; r 1478 2 fwd complex; r 1478 2 rvs complex; r 1478 3 fwd complex; r 1478 3 rvs complex; r 1478 4 fwd complex; r 1478 4 rvs complex; r 1478 5 fwd complex; r 1478 5 rvs complex; r 1478 6 fwd complex; r 1478 6 rvs complex; r 1478 7 fwd complex; r 1478 7 rvs complex; r 1478 8 fwd complex; r 1478 8 rvs complex; r 1478 9 fwd complex; r 1478 9 rvs complex; r 1479 10 fwd complex; r 1479 10 rvs complex; r 1479 11 fwd complex; r 1479 11 rvs complex; r 1479 12 fwd complex; r 1479 12 rvs complex; r 1479 13 fwd complex; r 1479 13 rvs complex; r 1479 14 fwd complex; r 1479 14 rvs complex; r 1479 15 fwd complex; r 1479 15 rvs complex; r 1479 16 fwd complex; r 1479 16 rvs complex; r 1479 17 fwd complex; r 1479 17 rvs complex; r 1479 18 fwd complex; r 1479 18 rvs complex; r 1479 19 fwd complex; r 1479 19 rvs complex; r 1479 1 fwd complex; r 1479 1 rvs complex; r 1479 20 fwd complex; r 1479 20 rvs complex; r 1479 21 fwd complex; r 1479 21 rvs complex; r 1479 2 fwd complex.

Boundary reactions, cytoplasm, leaves the system: r 1479 2 rvs complex; r 1479 3 fwd complex; r 1479 3 rvs complex; r 1479 4 fwd complex; r 1479 4 rvs complex; r 1479 5 fwd complex; r 1479 5 rvs complex; r 1479 6 fwd complex; r 1479 6 rvs complex; r 1479 7 fwd complex; r 1479 7 rvs complex; r 1479 8 fwd complex; r 1479 8 rvs complex; r 1479 9 fwd complex; r 1479 9 rvs complex; r 1480 10 fwd complex; r 1480 10 rvs complex; r 1480 1 fwd complex; r 1480 1 rvs complex; r 1480 2 fwd complex; r 1480 2 rvs complex; r 1480 3 fwd complex; r 1480 3 rvs complex; r 1480 4 fwd complex; r 1480 4 rvs complex; r 1480 5 fwd complex; r 1480 5 rvs complex; r 1480 6 fwd complex; r 1480 6 rvs complex; r 1480 7 fwd complex; r 1480 7 rvs complex; r 1480 8 fwd complex; r 1480 8 rvs complex; r 1480 9 fwd complex; r 1480 9 rvs complex; r 1481 1 fwd complex; r 1481 1 rvs complex; r 1481 2 fwd complex; r 1481 2 rvs complex; r 1482 1 fwd complex; r 1482 1 rvs complex; r 1482 2 fwd complex; r 1482 2 rvs complex; r 1482 3 fwd complex; r 1482 3 rvs complex; r 1482 4 fwd complex; r 1482 4 rvs complex; r 1482 5 fwd complex; r 1482 5 rvs complex; r 1482 6 fwd complex; r 1482 6 rvs complex; r 1482 7 fwd complex; r 1482 7 rvs complex; r 1482 8 fwd complex; r 1482 8 rvs complex; r 1483 1 fwd complex; r 1483 1 rvs complex; r 1483 2 fwd complex; r 1483 2 rvs complex; r 1483 3 fwd complex; r 1483 3 rvs complex; r 1483 4 fwd complex; r 1483 4 rvs complex; r 1483 5 fwd complex; r 1483 5 rvs complex; r 1483 6 fwd complex; r 1483 6 rvs complex; r 1483 7 fwd complex; r 1483 7 rvs complex; r 1483 8 fwd complex; r 1483 8 rvs complex; r 1484 1 fwd complex; r 1484 1 rvs complex; r 1484 2 fwd complex; r 1484 2 rvs complex; r 1485 1 fwd complex; r 1485 1 rvs complex; r 1485 2 fwd complex; r 1485 2 rvs complex; r 1485 3 fwd complex; r 1485 3 rvs complex; r 1485 4 fwd complex; r 1485 4 rvs complex; r 1485 5 fwd complex; r 1485 5 rvs complex; r 1485 6 fwd complex; r 1485 6 rvs complex; r 1486 1 fwd complex; r 1486 1 rvs complex; r 1486 2 fwd complex; r 1486 2 rvs complex; r 1486 3 fwd complex; r 1486 3 rvs complex; r 1486 4 fwd complex; r 1486 4 rvs complex; r 1486 5 fwd complex; r 1486 5 rvs complex; r 1486 6 fwd complex; r 1486 6 rvs complex; r 1487 1 fwd complex; r 1487 1 rvs complex; r 1487 2 fwd complex; r 1487 2 rvs complex; r 1487 3 fwd complex; r 1487 3 rvs complex; r 1488 1 fwd complex; r 1488 1 rvs complex; r 1488 2 fwd complex; r 1488 2 rvs complex; r 1488 3 fwd complex; r 1488 3 rvs complex; r 1489 1 complex; r 1489 10 complex; r 1489 11 complex; r 1489 12 complex; r 1489 13 complex; r 1489 14 complex; r 1489 15 complex; r 1489 16 complex; r 1489 17 complex; r 1489 18 complex; r 1489 19 complex; r 1489 2 complex; r 1489 20 complex; r 1489 21 complex; r 1489 3 complex; r 1489 4 complex; r 1489 5 complex; r 1489 6 complex; r 1489 7 complex; r 1489 8 complex; r 1489 9 complex; r 1490 10 fwd complex; r 1490 10 rvs complex; r 1490 11 fwd complex; r 1490 11 rvs complex; r 1490 12 fwd complex; r 1490 12 rvs complex; r 1490 13 fwd complex; r 1490 13 rvs complex; r 1490 14 fwd complex; r 1490 14 rvs complex; r 1490 15 fwd complex; r 1490 15 rvs complex; r 1490 16 fwd complex; r 1490 16 rvs complex; r 1490 17 fwd complex; r 1490 17 rvs complex; r 1490 18 fwd complex; r 1490 18 rvs complex.

Boundary reactions, cytoplasm, leaves the system: r 1490 19 fwd complex; r 1490 19 rvs complex; r 1490 1 fwd complex; r 1490 1 rvs complex; r 1490 20 fwd complex; r 1490 20 rvs complex; r 1490 21 fwd complex; r 1490 21 rvs complex; r 1490 22 fwd complex; r 1490 22 rvs complex; r 1490 23 fwd complex; r 1490 23 rvs complex; r 1490 24 fwd complex; r 1490 24 rvs complex; r 1490 25 fwd complex; r 1490 25 rvs complex; r 1490 26 fwd complex; r 1490 26 rvs complex; r 1490 27 fwd complex; r 1490 27 rvs complex; r 1490 2 fwd complex; r 1490 2 rvs complex; r 1490 3 fwd complex; r 1490 3 rvs complex; r 1490 4 fwd complex; r 1490 4 rvs complex; r 1490 5 fwd complex; r 1490 5 rvs complex; r 1490 6 fwd complex; r 1490 6 rvs complex; r 1490 7 fwd complex; r 1490 7 rvs complex; r 1490 8 fwd complex; r 1490 8 rvs complex; r 1490 9 fwd complex; r 1490 9 rvs complex; r 1491 1 fwd complex; r 1491 1 rvs complex; r 1491 2 fwd complex; r 1491 2 rvs complex; r 1491 3 fwd complex; r 1491 3 rvs complex; r 1491 4 fwd complex; r 1491 4 rvs complex; r 1491 5 fwd complex; r 1491 5 rvs complex; r 1491 6 fwd complex; r 1491 6 rvs complex; r 1492 10 fwd complex; r 1492 10 rvs complex; r 1492 11 fwd complex; r 1492 11 rvs complex; r 1492 12 fwd complex; r 1492 12 rvs complex; r 1492 13 fwd complex; r 1492 13 rvs complex; r 1492 14 fwd complex; r 1492 14 rvs complex; r 1492 1 fwd complex; r 1492 1 rvs complex; r 1492 2 fwd complex; r 1492 2 rvs complex; r 1492 3 fwd complex; r 1492 3 rvs complex; r 1492 4 fwd complex; r 1492 4 rvs complex; r 1492 5 fwd complex; r 1492 5 rvs complex; r 1492 6 fwd complex; r 1492 6 rvs complex; r 1492 7 fwd complex; r 1492 7 rvs complex; r 1492 8 fwd complex; r 1492 8 rvs complex; r 1492 9 fwd complex; r 1492 9 rvs complex; r 1493 10 fwd complex; r 1493 10 rvs complex; r 1493 11 fwd complex; r 1493 11 rvs complex; r 1493 12 fwd complex; r 1493 12 rvs complex; r 1493 13 fwd complex; r 1493 13 rvs complex; r 1493 14 fwd complex; r 1493 14 rvs complex; r 1493 15 fwd complex; r 1493 15 rvs complex; r 1493 16 fwd complex; r 1493 16 rvs complex; r 1493 17 fwd complex; r 1493 17 rvs complex; r 1493 18 fwd complex; r 1493 18 rvs complex; r 1493 19 fwd complex; r 1493 19 rvs complex; r 1493 1 fwd complex; r 1493 1 rvs complex; r 1493 20 fwd complex; r 1493 20 rvs complex; r 1493 21 fwd complex; r 1493 21 rvs complex; r 1493 2 fwd complex; r 1493 2 rvs complex; r 1493 3 fwd complex; r 1493 3 rvs complex; r 1493 4 fwd complex; r 1493 4 rvs complex; r 1493 5 fwd complex; r 1493 5 rvs complex; r 1493 6 fwd complex; r 1493 6 rvs complex; r 1493 7 fwd complex; r 1493 7 rvs complex; r 1493 8 fwd complex; r 1493 8 rvs complex; r 1493 9 fwd complex; r 1493 9 rvs complex; r 1494 10 fwd complex; r 1494 10 rvs complex; r 1494 11 fwd complex; r 1494 11 rvs complex; r 1494 12 fwd complex; r 1494 12 rvs complex; r 1494 13 fwd complex; r 1494 13 rvs complex; r 1494 14 fwd complex; r 1494 14 rvs complex; r 1494 15 fwd complex; r 1494 15 rvs complex; r 1494 16 fwd complex; r 1494 16 rvs complex; r 1494 17 fwd complex; r 1494 17 rvs complex; r 1494 18 fwd complex; r 1494 18 rvs complex; r 1494 19 fwd complex; r 1494 19 rvs complex; r 1494 1 fwd complex; r 1494 1 rvs complex; r 1494 20 fwd complex; r 1494 20 rvs complex; r 1494 21 fwd complex; r 1494 21 rvs complex; r 1494 2 fwd complex; r 1494 2 rvs complex; r 1494 3 fwd complex; r 1494 3 rvs complex; r 1494 4 fwd complex; r 1494 4 rvs complex.

Boundary reactions, cytoplasm, leaves the system: r 1494 5 fwd complex; r 1494 5 rvs complex; r 1494 6 fwd complex; r 1494 6 rvs complex; r 1494 7 fwd complex; r 1494 7 rvs complex; r 1494 8 fwd complex; r 1494 8 rvs complex; r 1494 9 fwd complex; r 1494 9 rvs complex; r 1495 10 fwd complex; r 1495 10 rvs complex; r 1495 1 fwd complex; r 1495 1 rvs complex; r 1495 2 fwd complex; r 1495 2 rvs complex; r 1495 3 fwd complex; r 1495 3 rvs complex; r 1495 4 fwd complex; r 1495 4 rvs complex; r 1495 5 fwd complex; r 1495 5 rvs complex; r 1495 6 fwd complex; r 1495 6 rvs complex; r 1495 7 fwd complex; r 1495 7 rvs complex; r 1495 8 fwd complex; r 1495 8 rvs complex; r 1495 9 fwd complex; r 1495 9 rvs complex; r 1496 10 fwd complex; r 1496 10 rvs complex; r 1496 1 fwd complex; r 1496 1 rvs complex; r 1496 2 fwd complex; r 1496 2 rvs complex; r 1496 3 fwd complex; r 1496 3 rvs complex; r 1496 4 fwd complex; r 1496 4 rvs complex; r 1496 5 fwd complex; r 1496 5 rvs complex; r 1496 6 fwd complex; r 1496 6 rvs complex; r 1496 7 fwd complex; r 1496 7 rvs complex; r 1496 8 fwd complex; r 1496 8 rvs complex; r 1496 9 fwd complex; r 1496 9 rvs complex; r 1497 1 fwd complex; r 1497 1 rvs complex; r 1497 2 fwd complex; r 1497 2 rvs complex; r 1497 3 fwd complex; r 1497 3 rvs complex; r 1497 4 fwd complex; r 1497 4 rvs complex; r 1497 5 fwd complex; r 1497 5 rvs complex; r 1498 fwd complex; r 1498 rvs complex; r 1499 1 fwd complex; r 1499 1 rvs complex; r 1499 2 fwd complex; r 1499 2 rvs complex; r 1499 3 fwd complex; r 1499 3 rvs complex; r 1499 4 fwd complex; r 1499 4 rvs complex; r 1499 5 fwd complex; r 1499 5 rvs complex; r 1500 1 fwd complex; r 1500 1 rvs complex; r 1500 2 fwd complex; r 1500 2 rvs complex; r 1501 1 fwd complex; r 1501 1 rvs complex; r 1501 2 fwd complex; r 1501 2 rvs complex; r 1501 3 fwd complex; r 1501 3 rvs complex; r 1502 fwd complex; r 1502 rvs complex; r 1503 1 fwd complex; r 1503 1 rvs complex; r 1503 2 fwd complex; r 1503 2 rvs complex; r 1504 1 fwd complex; r 1504 1 rvs complex; r 1504 2 fwd complex; r 1504 2 rvs complex; r 1504 3 fwd complex; r 1504 3 rvs complex; r 1504 4 fwd complex; r 1504 4 rvs complex; r 1504 5 fwd complex; r 1504 5 rvs complex; r 1505 1 fwd complex; r 1505 1 rvs complex; r 1505 2 fwd complex; r 1505 2 rvs complex; r 1505 3 fwd complex; r 1505 3 rvs complex; r 1505 4 fwd complex; r 1505 4 rvs complex; r 1505 5 fwd complex; r 1505 5 rvs complex; r 1506 1 fwd complex; r 1506 1 rvs complex; r 1506 2 fwd complex; r 1506 2 rvs complex; r 1506 3 fwd complex; r 1506 3 rvs complex; r 1506 4 fwd complex; r 1506 4 rvs complex; r 1506 5 fwd complex; r 1506 5 rvs complex; r 1507 1 fwd complex; r 1507 1 rvs complex; r 1507 2 fwd complex; r 1507 2 rvs complex; r 1507 3 fwd complex; r 1507 3 rvs complex; r 1507 4 fwd complex; r 1507 4 rvs complex; r 1507 5 fwd complex; r 1507 5 rvs complex; r 1508 1 fwd complex; r 1508 1 rvs complex; r 1508 2 fwd complex; r 1508 2 rvs complex; r 1508 3 fwd complex; r 1508 3 rvs complex; r 1508 4 fwd complex; r 1508 4 rvs complex; r 1508 5 fwd complex; r 1508 5 rvs complex; r 1510 1 fwd complex; r 1510 1 rvs complex; r 1510 2 fwd complex; r 1510 2 rvs complex; r 1510 3 fwd complex; r 1510 3 rvs complex; r 1510 4 fwd complex; r 1510 4 rvs complex; r 1510 5 fwd complex; r 1510 5 rvs complex; r 1510 6 fwd complex; r 1510 6 rvs complex.

Boundary reactions, cytoplasm, leaves the system: r 1510 7 fwd complex; r 1510 7 rvs complex; r 1511 1 fwd complex; r 1511 1 rvs complex; r 1511 2 fwd complex; r 1511 2 rvs complex; r 1511 3 fwd complex; r 1511 3 rvs complex; r 1511 4 fwd complex; r 1511 4 rvs complex; r 1511 5 fwd complex; r 1511 5 rvs complex; r 1511 6 fwd complex; r 1511 6 rvs complex; r 1511 7 fwd complex; r 1511 7 rvs complex; r 1511 8 fwd complex; r 1511 8 rvs complex; r 1512 1 fwd complex; r 1512 1 rvs complex; r 1512 2 fwd complex; r 1512 2 rvs complex; r 1512 3 fwd complex; r 1512 3 rvs complex; r 1512 4 fwd complex; r 1512 4 rvs complex; r 1512 5 fwd complex; r 1512 5 rvs complex; r 1512 6 fwd complex; r 1512 6 rvs complex; r 1512 7 fwd complex; r 1512 7 rvs complex; r 1512 8 fwd complex; r 1512 8 rvs complex; r 1514 complex; r 1515 fwd complex; r 1515 rvs complex; r 1517 1 fwd complex; r 1517 1 rvs complex; r 1517 2 fwd complex; r 1517 2 rvs complex; r 1517 3 fwd complex; r 1517 3 rvs complex; r 1517 4 fwd complex; r 1517 4 rvs complex; r 1517 5 fwd complex; r 1517 5 rvs complex; r 1517 6 fwd complex; r 1517 6 rvs complex; r 1517 7 fwd complex; r 1517 7 rvs complex; r 1517 8 fwd complex; r 1517 8 rvs complex; r 1518 1 fwd complex; r 1518 1 rvs complex; r 1518 2 fwd complex; r 1518 2 rvs complex; r 1518 3 fwd complex; r 1518 3 rvs complex; r 1518 4 fwd complex; r 1518 4 rvs complex; r 1518 5 fwd complex; r 1518 5 rvs complex; r 1518 6 fwd complex; r 1518 6 rvs complex; r 1518 7 fwd complex; r 1518 7 rvs complex; r 1518 8 fwd complex; r 1518 8 rvs complex; r 1519 1 fwd complex; r 1519 1 rvs complex; r 1519 2 fwd complex; r 1519 2 rvs complex; r 1519 3 fwd complex; r 1519 3 rvs complex; r 1519 4 fwd complex; r 1519 4 rvs complex; r 1519 5 fwd complex; r 1519 5 rvs complex; r 1519 6 fwd complex; r 1519 6 rvs complex; r 1519 7 fwd complex; r 1519 7 rvs complex; r 1521 complex; r 1522 fwd complex; r 1522 rvs complex; r 1523 complex; r 1524 fwd complex; r 1524 rvs complex; r 1525 complex; r 1527 fwd complex; r 1527 rvs complex; r 1528 1 fwd complex; r 1528 1 rvs complex; r 1528 2 fwd complex; r 1528 2 rvs complex; r 1528 3 fwd complex; r 1528 3 rvs complex; r 1528 4 fwd complex; r 1528 4 rvs complex; r 1528 5 fwd complex; r 1528 5 rvs complex; r 1528 6 fwd complex; r 1528 6 rvs complex; r 1528 7 fwd complex; r 1528 7 rvs complex; r 1531 fwd complex; r 1531 rvs complex; r 1532 fwd complex; r 1532 rvs complex; r 1533 fwd complex; r 1533 rvs complex; r 1534 fwd complex; r 1534 rvs complex; r 1535 complex; r 1536 fwd complex; r 1536 rvs complex; r 1538 fwd complex; r 1538 rvs complex; r 1539 complex; r 1542 fwd complex; r 1542 rvs complex; r 1543 complex; r 1544 1 fwd complex; r 1544 1 rvs complex; r 1544 2 fwd complex; r 1544 2 rvs complex; r 1544 3 fwd complex; r 1544 3 rvs complex; r 1544 4 fwd complex; r 1544 4 rvs complex; r 1544 5 fwd complex; r 1544 5 rvs complex; r 1544 6 fwd complex; r 1544 6 rvs complex; r 1544 7 fwd complex; r 1544 7 rvs complex; r 1545 fwd complex; r 1545 rvs complex; r 1546 complex; r 1553 fwd complex; r 1553 rvs complex; r 1554 10 fwd complex; r 1554 10 rvs complex; r 1554 11 fwd complex; r 1554 11 rvs complex; r 1554 12 fwd complex; r 1554 12 rvs complex; r 1554 13 fwd complex; r 1554 13 rvs complex.

Boundary reactions, cytoplasm, leaves the system: r 1554 1 fwd complex; r 1554 1 rvs complex; r 1554 2 fwd complex; r 1554 2 rvs complex; r 1554 3 fwd complex; r 1554 3 rvs complex; r 1554 4 fwd complex; r 1554 4 rvs complex; r 1554 5 fwd complex; r 1554 5 rvs complex; r 1554 6 fwd complex; r 1554 6 rvs complex; r 1554 7 fwd complex; r 1554 7 rvs complex; r 1554 8 fwd complex; r 1554 8 rvs complex; r 1554 9 fwd complex; r 1554 9 rvs complex; r 1555 complex; r 1556 fwd complex; r 1556 rvs complex; r 1557 fwd complex; r 1557 rvs complex; r 1558 fwd complex; r 1558 rvs complex; r 1559 1 complex; r 1559 10 complex; r 1559 11 complex; r 1559 12 complex; r 1559 13 complex; r 1559 14 complex; r 1559 15 complex; r 1559 16 complex; r 1559 17 complex; r 1559 18 complex; r 1559 19 complex; r 1559 2 complex; r 1559 20 complex; r 1559 21 complex; r 1559 22 complex; r 1559 23 complex; r 1559 24 complex; r 1559 25 complex; r 1559 26 complex; r 1559 27 complex; r 1559 28 complex; r 1559 29 complex; r 1559 3 complex; r 1559 4 complex; r 1559 5 complex; r 1559 6 complex; r 1559 7 complex; r 1559 8 complex; r 1559 9 complex; r 1560 1 complex; r 1560 10 complex; r 1560 11 complex; r 1560 12 complex; r 1560 13 complex; r 1560 14 complex; r 1560 15 complex; r 1560 16 complex; r 1560 17 complex; r 1560 18 complex; r 1560 19 complex; r 1560 2 complex; r 1560 20 complex; r 1560 21 complex; r 1560 22 complex; r 1560 23 complex; r 1560 24 complex; r 1560 25 complex; r 1560 26 complex; r 1560 27 complex; r 1560 28 complex; r 1560 29 complex; r 1560 3 complex; r 1560 4 complex; r 1560 5 complex; r 1560 6 complex; r 1560 7 complex; r 1560 8 complex; r 1560 9 complex; r 1562 10 fwd complex; r 1562 10 rvs complex; r 1562 11 fwd complex; r 1562 11 rvs complex; r 1562 12 fwd complex; r 1562 12 rvs complex; r 1562 13 fwd complex; r 1562 13 rvs complex; r 1562 14 fwd complex; r 1562 14 rvs complex; r 1562 15 fwd complex; r 1562 15 rvs complex; r 1562 16 fwd complex; r 1562 16 rvs complex; r 1562 17 fwd complex; r 1562 17 rvs complex; r 1562 18 fwd complex; r 1562 18 rvs complex; r 1562 19 fwd complex; r 1562 19 rvs complex; r 1562 1 fwd complex; r 1562 1 rvs complex; r 1562 20 fwd complex; r 1562 20 rvs complex; r 1562 21 fwd complex; r 1562 21 rvs complex; r 1562 22 fwd complex; r 1562 22 rvs complex; r 1562 23 fwd complex; r 1562 23 rvs complex; r 1562 24 fwd complex; r 1562 24 rvs complex; r 1562 25 fwd complex; r 1562 25 rvs complex; r 1562 26 fwd complex; r 1562 26 rvs complex; r 1562 27 fwd complex; r 1562 27 rvs complex; r 1562 2 fwd complex; r 1562 2 rvs complex; r 1562 3 fwd complex; r 1562 3 rvs complex; r 1562 4 fwd complex; r 1562 4 rvs complex; r 1562 5 fwd complex; r 1562 5 rvs complex; r 1562 6 fwd complex; r 1562 6 rvs complex; r 1562 7 fwd complex; r 1562 7 rvs complex; r 1562 8 fwd complex; r 1562 8 rvs complex; r 1562 9 fwd complex; r 1562 9 rvs complex; r 1563 1 fwd complex; r 1563 1 rvs complex; r 1563 2 fwd complex; r 1563 2 rvs complex; r 1563 3 fwd complex; r 1563 3 rvs complex; r 1563 4 fwd complex; r 1563 4 rvs complex; r 1563 5 fwd complex; r 1563 5 rvs complex; r 1563 6 fwd complex; r 1563 6 rvs complex; r 1563 7 fwd complex.

Boundary reactions, cytoplasm, leaves the system: r 1563 7 rvs complex; r 1565 1 fwd complex; r 1565 1 rvs complex; r 1565 2 fwd complex; r 1565 2 rvs complex; r 1565 3 fwd complex; r 1565 3 rvs complex; r 1565 4 fwd complex; r 1565 4 rvs complex; r 1565 5 fwd complex; r 1565 5 rvs complex; r 1565 6 fwd complex; r 1565 6 rvs complex; r 1565 7 fwd complex; r 1565 7 rvs complex; r 1566 1 fwd complex; r 1566 1 rvs complex; r 1566 2 fwd complex; r 1566 2 rvs complex; r 1566 3 fwd complex; r 1566 3 rvs complex; r 1566 4 fwd complex; r 1566 4 rvs complex; r 1566 5 fwd complex; r 1566 5 rvs complex; r 1566 6 fwd complex; r 1566 6 rvs complex; r 1566 7 fwd complex; r 1566 7 rvs complex; r 1566 8 fwd complex; r 1566 8 rvs complex; r 1567 1 complex; r 1567 2 complex; r 1567 3 complex; r 1567 4 complex; r 1567 5 complex; r 1567 6 complex; r 1568 10 fwd complex; r 1568 10 rvs complex; r 1568 11 fwd complex; r 1568 11 rvs complex; r 1568 12 fwd complex; r 1568 12 rvs complex; r 1568 13 fwd complex; r 1568 13 rvs complex; r 1568 14 fwd complex; r 1568 14 rvs complex; r 1568 15 fwd complex; r 1568 15 rvs complex; r 1568 16 fwd complex; r 1568 16 rvs complex; r 1568 17 fwd complex; r 1568 17 rvs complex; r 1568 18 fwd complex; r 1568 18 rvs complex; r 1568 19 fwd complex; r 1568 19 rvs complex; r 1568 1 fwd complex; r 1568 1 rvs complex; r 1568 20 fwd complex; r 1568 20 rvs complex; r 1568 21 fwd complex; r 1568 21 rvs complex; r 1568 22 fwd complex; r 1568 22 rvs complex; r 1568 23 fwd complex; r 1568 23 rvs complex; r 1568 24 fwd complex; r 1568 24 rvs complex; r 1568 25 fwd complex; r 1568 25 rvs complex; r 1568 26 fwd complex; r 1568 26 rvs complex; r 1568 27 fwd complex; r 1568 27 rvs complex; r 1568 2 fwd complex; r 1568 2 rvs complex; r 1568 3 fwd complex; r 1568 3 rvs complex; r 1568 4 fwd complex; r 1568 4 rvs complex; r 1568 5 fwd complex; r 1568 5 rvs complex; r 1568 6 fwd complex; r 1568 6 rvs complex; r 1568 7 fwd complex; r 1568 7 rvs complex; r 1568 8 fwd complex; r 1568 8 rvs complex; r 1568 9 fwd complex; r 1568 9 rvs complex; r 1569 10 fwd complex; r 1569 10 rvs complex; r 1569 11 fwd complex; r 1569 11 rvs complex; r 1569 12 fwd complex; r 1569 12 rvs complex; r 1569 13 fwd complex; r 1569 13 rvs complex; r 1569 14 fwd complex; r 1569 14 rvs complex; r 1569 15 fwd complex; r 1569 15 rvs complex; r 1569 16 fwd complex; r 1569 16 rvs complex; r 1569 17 fwd complex; r 1569 17 rvs complex; r 1569 18 fwd complex; r 1569 18 rvs complex; r 1569 19 fwd complex; r 1569 19 rvs complex; r 1569 1 fwd complex; r 1569 1 rvs complex; r 1569 20 fwd complex; r 1569 20 rvs complex; r 1569 21 fwd complex; r 1569 21 rvs complex; r 1569 22 fwd complex; r 1569 22 rvs complex; r 1569 23 fwd complex; r 1569 23 rvs complex; r 1569 24 fwd complex; r 1569 24 rvs complex; r 1569 25 fwd complex; r 1569 25 rvs complex; r 1569 26 fwd complex; r 1569 26 rvs complex; r 1569 27 fwd complex; r 1569 27 rvs complex; r 1569 2 fwd complex; r 1569 2 rvs complex; r 1569 3 fwd complex; r 1569 3 rvs complex; r 1569 4 fwd complex; r 1569 4 rvs complex; r 1569 5 fwd complex; r 1569 5 rvs complex; r 1569 6 fwd complex; r 1569 6 rvs complex; r 1569 7 fwd complex; r 1569 7 rvs complex; r 1569 8 fwd complex; r 1569 8 rvs complex; r 1569 9 fwd complex; r 1569 9 rvs complex; r 1570 1 fwd complex; r 1570 1 rvs complex; r 1570 2 fwd complex; r 1570 2 rvs complex; r 1570 3 fwd complex.